AGORA2 Bacillus wiedmannii BAG5X2 1: Glycolysis/gluconeogenesis
Organism: Bacillus wiedmannii BAG5X2 1
33 reactions and 41 genes.

1. 6-phospho-beta-glucosidase, EC 3.2.1.86
   Water + Salicin 6-phosphate → 2-(Hydroxymethyl)phenol + D-Glucose 6-phosphate  (cytosol)
   Genes: Bacillus_wiedmannii_BAG5X2_1__.RAST.CDS.4292 or Bacillus_wiedmannii_BAG5X2_1__.RAST.CDS.5308

2. alpha-D-Glucose 6-phosphate ketol-isomerase, EC 5.3.1.9
   D-Glucose 6-phosphate ⇌ beta-D-glucose 6-phosphate  (cytosol)
   Genes: Bacillus_wiedmannii_BAG5X2_1__.RAST.CDS.5600

3. beta-D-Glucose 6-phosphate ketol-isomerase, EC 5.3.1.9
   beta-D-glucose 6-phosphate ⇌ D-Fructose 6-phosphate  (cytosol)
   Genes: Bacillus_wiedmannii_BAG5X2_1__.RAST.CDS.5600

4. Phosphofructokinase, EC 2.7.1.11
   ATP + D-Fructose 6-phosphate → ADP + D-Fructose 1,6-bisphosphate + proton  (cytosol)
   Genes: 1053191.3.302_22.peg

5. Fructose-Bisphosphate Aldolase, EC 4.1.2.13
   D-Fructose 1,6-bisphosphate ⇌ Dihydroxyacetone phosphate + Glyceraldehyde 3-phosphate  (cytosol)
   Genes: 1053191.3.5078_5.peg

6. Triose-Phosphate Isomerase, EC 5.3.1.1
   Dihydroxyacetone phosphate ⇌ Glyceraldehyde 3-phosphate  (cytosol)
   Genes: 1053191.3.5287_45.peg

7. glyceraldehyde-3-phosphate dehydrogenase (NADP+) irreversible
   Glyceraldehyde 3-phosphate + Water + Nicotinamide adenine dinucleotide phosphate → 3-Phospho-D-glycerate + 2 proton + Nicotinamide adenine dinucleotide phosphate - reduced  (cytosol)
   Genes: Bacillus_wiedmannii_BAG5X2_1__.RAST.CDS.4428

8. Phosphoglycerate Kinase, EC 2.7.2.3
   3-Phospho-D-glycerate + ATP ⇌ 3-Phospho-D-glyceroyl phosphate + ADP  (cytosol)
   Genes: 1053191.3.5286_30.peg

9. Glyceraldehyde-3-Phosphate Dehydrogenase, EC 1.2.1.12, 1.2.1.59
   Glyceraldehyde 3-phosphate + Nicotinamide adenine dinucleotide + hydrogenphosphate ⇌ 3-Phospho-D-glyceroyl phosphate + proton + Nicotinamide adenine dinucleotide - reduced  (cytosol)
   Genes: 1053191.3.5285_11.peg

10. D-Glyceraldehyde-3-phosphate:NADP+ oxidoreductase(phosphorylating), EC 1.2.1.13, 1.2.1.59
   Glyceraldehyde 3-phosphate + Nicotinamide adenine dinucleotide phosphate + hydrogenphosphate ⇌ 3-Phospho-D-glyceroyl phosphate + proton + Nicotinamide adenine dinucleotide phosphate - reduced  (cytosol)
   Genes: 1053191.3.319_15.peg or 1053191.3.4346_12.peg

11. Phosphoglycerate Mutase, EC 5.4.2.1, 5.4.2.11, 5.4.2.12
   D-Glycerate 2-phosphate ⇌ 3-Phospho-D-glycerate  (cytosol)
   Genes: 1053191.3.2661_33.peg or 1053191.3.5288_34.peg

12. Fructose-Bisphosphatase, EC 3.1.3.11
   D-Fructose 1,6-bisphosphate + Water → D-Fructose 6-phosphate + hydrogenphosphate  (cytosol)
   Genes: 1053191.3.5080_10.peg or 1053191.3.5430_10.peg

13. Glucose-6-Phosphate Isomerase, EC 5.3.1.9
   D-Glucose 6-phosphate ⇌ D-Fructose 6-phosphate  (cytosol)
   Genes: 1053191.3.5505_27.peg

14. Salicin 6 phosphate glucohydrolase, EC 3.2.1.86
   Water + Salicin 6-phosphate → 2-(Hydroxymethyl)phenol + beta-D-glucose 6-phosphate  (cytosol)
   Genes: Bacillus_wiedmannii_BAG5X2_1__.RAST.CDS.5308 or Bacillus_wiedmannii_BAG5X2_1__.RAST.CDS.4292

15. Arbutin 6-phosphate glucohydrolase, EC 3.2.1.86
   Arbutin 6-phosphate + Water → D-Glucose 6-phosphate + Hydroquinone  (cytosol)
   Genes: Bacillus_wiedmannii_BAG5X2_1__.RAST.CDS.5308 or Bacillus_wiedmannii_BAG5X2_1__.RAST.CDS.4292

16. Arbutin 6-phosphate glucohydrolase, EC 3.2.1.86
   Arbutin 6-phosphate + Water → beta-D-glucose 6-phosphate + Hydroquinone  (cytosol)
   Genes: Bacillus_wiedmannii_BAG5X2_1__.RAST.CDS.4292 or Bacillus_wiedmannii_BAG5X2_1__.RAST.CDS.5308

17. alcohol dehydrogenase (ethanol), EC 1.1.1.1, 1.1.1.71
   Ethanol + Nicotinamide adenine dinucleotide ⇌ Acetaldehyde + proton + Nicotinamide adenine dinucleotide - reduced  (cytosol)
   Genes: Bacillus_wiedmannii_BAG5X2_1__.RAST.CDS.2944 or Bacillus_wiedmannii_BAG5X2_1__.RAST.CDS.533 or Bacillus_wiedmannii_BAG5X2_1__.RAST.CDS.2505

18. Aldehyde Dehydrogenase (Acetaldehyde, NAD), EC 1.2.1.3, 1.2.1.5
   Acetaldehyde + Water + Nicotinamide adenine dinucleotide → Acetate + 2 proton + Nicotinamide adenine dinucleotide - reduced  (cytosol)
   Genes: Bacillus_wiedmannii_BAG5X2_1__.RAST.CDS.3978 or Bacillus_wiedmannii_BAG5X2_1__.RAST.CDS.1522

19. Acetyl Coenzyme A Synthetase, EC 6.2.1.1
   Acetate + ATP + Coenzyme A → Acetyl-CoA + AMP + Diphosphate  (cytosol)
   Genes: Bacillus_wiedmannii_BAG5X2_1__.RAST.CDS.233

20. pyruvate dehydrogenase (dihydrolipoamide) reversible, EC 2.3.1.12
   S-Acetyldihydrolipoamide + Coenzyme A ⇌ Acetyl-CoA + dihydrolipoamide  (cytosol)
   Genes: Bacillus_wiedmannii_BAG5X2_1__.RAST.CDS.1006 or Bacillus_wiedmannii_BAG5X2_1__.RAST.CDS.2384

21. pyruvate dehydrogenase (dihydrolipoamide dehydrogenase), EC 1.8.1.4
   dihydrolipoamide + Nicotinamide adenine dinucleotide → proton + lipoamide + Nicotinamide adenine dinucleotide - reduced  (cytosol)
   Genes: Bacillus_wiedmannii_BAG5X2_1__.RAST.CDS.811 or Bacillus_wiedmannii_BAG5X2_1__.RAST.CDS.1007 or Bacillus_wiedmannii_BAG5X2_1__.RAST.CDS.2385

22. Thiamin diphosphate carboxylase
   Acetaldehyde + Thiamine diphosphate ⇌ Hydroxy ethyl Thiamin diphosphate  (cytosol)
   Genes: Bacillus_wiedmannii_BAG5X2_1__.RAST.CDS.2708

23. aldehyde dehydrogenase D glyceraldehyde NAD
   D-Glyceraldehyde + Water + Nicotinamide adenine dinucleotide → D-glycerate + 2 proton + Nicotinamide adenine dinucleotide - reduced  (cytosol)
   Genes: Bacillus_wiedmannii_BAG5X2_1__.RAST.CDS.1522 or Bacillus_wiedmannii_BAG5X2_1__.RAST.CDS.3978

24. 6-phospho-beta-glucosidase, EC 3.2.1.86
   6-Phospho-beta-D-glucosyl-(1,4)-D-glucose + Water → D-Glucose 6-phosphate + D-glucose  (cytosol)
   Genes: Bacillus_wiedmannii_BAG5X2_1__.RAST.CDS.5308 or Bacillus_wiedmannii_BAG5X2_1__.RAST.CDS.4292

25. Hexokinase (D-Glucose:ATP), EC 2.7.1.1, 2.7.1.2
   ATP + D-glucose → ADP + D-Glucose 6-phosphate + proton  (cytosol)
   Genes: Bacillus_wiedmannii_BAG5X2_1__.RAST.CDS.642

26. Enolase, EC 4.2.1.11
   D-Glycerate 2-phosphate ⇌ Water + Phosphoenolpyruvate  (cytosol)
   Genes: 1053191.3.5289_3.peg

27. Pyruvate Kinase, EC 2.7.1.40
   ADP + proton + Phosphoenolpyruvate → ATP + Pyruvate  (cytosol)
   Genes: 1053191.3.1745_36.peg or 1053191.3.303_36.peg

28. L-Lactate Dehydrogenase, EC 1.1.1.27
   L-lactate + Nicotinamide adenine dinucleotide ⇌ proton + Nicotinamide adenine dinucleotide - reduced + Pyruvate  (cytosol)
   Genes: Bacillus_wiedmannii_BAG5X2_1__.RAST.CDS.3 or Bacillus_wiedmannii_BAG5X2_1__.RAST.CDS.5488 or Bacillus_wiedmannii_BAG5X2_1__.RAST.CDS.3366

29. phosphoenolpyruvate synthase, EC 2.7.9.2
   ATP + Water + Pyruvate → AMP + 2 proton + Phosphoenolpyruvate + hydrogenphosphate  (cytosol)
   Genes: Bacillus_wiedmannii_BAG5X2_1__.RAST.CDS.2031

30. fructose-1-phosphate kinase, EC 2.7.1.56
   ATP + D-Fructose 1-phosphate → ADP + D-Fructose 1,6-bisphosphate + proton  (cytosol)
   Genes: unknown gene and (Bacillus_wiedmannii_BAG5X2_1__.RAST.CDS.3489 or Bacillus_wiedmannii_BAG5X2_1__.RAST.CDS.1268)

31. glucose-1-phosphate adenylyltransferase, EC 2.7.7.27
   ATP + D-Glucose 1-phosphate + proton → ADP alpha-D-glucoside(2-) + Diphosphate  (cytosol)
   Genes: Bacillus_wiedmannii_BAG5X2_1__.RAST.CDS.8 and Bacillus_wiedmannii_BAG5X2_1__.RAST.CDS.7

32. ATPD-glucose 6-phosphotransferase, EC 2.7.1.1
   ATP + beta D-glucose → ADP + beta-D-glucose 6-phosphate + proton  (cytosol)
   Genes: Bacillus_wiedmannii_BAG5X2_1__.RAST.CDS.642

33. Phosphofructokinase, EC 2.7.1.11
   ATP + D-Tagatose 6-phosphate → ADP + proton + D-Tagatose 1,6-biphosphate  (cytosol)
   Genes: (unknown gene and (Bacillus_wiedmannii_BAG5X2_1__.RAST.CDS.3489 or Bacillus_wiedmannii_BAG5X2_1__.RAST.CDS.1268)) or Bacillus_wiedmannii_BAG5X2_1__.RAST.CDS.312

Genes: Bacillus_wiedmannii_BAG5X2_1__.RAST.CDS.4292, Bacillus_wiedmannii_BAG5X2_1__.RAST.CDS.5308, Bacillus_wiedmannii_BAG5X2_1__.RAST.CDS.233, Bacillus_wiedmannii_BAG5X2_1__.RAST.CDS.2944, Bacillus_wiedmannii_BAG5X2_1__.RAST.CDS.533, Bacillus_wiedmannii_BAG5X2_1__.RAST.CDS.2505, Bacillus_wiedmannii_BAG5X2_1__.RAST.CDS.3978, Bacillus_wiedmannii_BAG5X2_1__.RAST.CDS.1522, Bacillus_wiedmannii_BAG5X2_1__.RAST.CDS.4428, 1053191.3.5289_3.peg, 1053191.3.5078_5.peg, 1053191.3.5080_10.peg, 1053191.3.5430_10.peg, Bacillus_wiedmannii_BAG5X2_1__.RAST.CDS.3489, Bacillus_wiedmannii_BAG5X2_1__.RAST.CDS.1268, Bacillus_wiedmannii_BAG5X2_1__.RAST.CDS.5600, 1053191.3.5285_11.peg, 1053191.3.319_15.peg, 1053191.3.4346_12.peg, Bacillus_wiedmannii_BAG5X2_1__.RAST.CDS.8, Bacillus_wiedmannii_BAG5X2_1__.RAST.CDS.7, Bacillus_wiedmannii_BAG5X2_1__.RAST.CDS.642, Bacillus_wiedmannii_BAG5X2_1__.RAST.CDS.3, Bacillus_wiedmannii_BAG5X2_1__.RAST.CDS.5488, Bacillus_wiedmannii_BAG5X2_1__.RAST.CDS.3366, Bacillus_wiedmannii_BAG5X2_1__.RAST.CDS.1006, Bacillus_wiedmannii_BAG5X2_1__.RAST.CDS.2384, Bacillus_wiedmannii_BAG5X2_1__.RAST.CDS.811, Bacillus_wiedmannii_BAG5X2_1__.RAST.CDS.1007, Bacillus_wiedmannii_BAG5X2_1__.RAST.CDS.2385, 1053191.3.302_22.peg, Bacillus_wiedmannii_BAG5X2_1__.RAST.CDS.312, 1053191.3.5505_27.peg, 1053191.3.5286_30.peg, 1053191.3.2661_33.peg, 1053191.3.5288_34.peg, Bacillus_wiedmannii_BAG5X2_1__.RAST.CDS.2031, 1053191.3.1745_36.peg, 1053191.3.303_36.peg, Bacillus_wiedmannii_BAG5X2_1__.RAST.CDS.2708, 1053191.3.5287_45.peg